One subsystem of SRR9205560.asm1 (Gibbons-Lab/2021_microbiome_course_data), a genome-scale metabolic model of an organism or community that the file does not name: 18 reactions and 14 genes.
The model file names no subsystems; reactions are grouped by the subsystem or pathway that their identifiers have in BiGG, VMH, KEGG or MetaCyc, so a group may be only a fragment of its pathway.

1. Tetrahydrodipicolinate acetyltransferase, EC 2.3.1.-, 2.3.1.89
   Acetyl-CoA + H2O + 2,3,4,5-Tetrahydrodipicolinate <=> N Acetyl L 2 amino 6 oxopimelate + CoA  (cytosol)
   Genes: k141_137_75 or k141_85_130
   Rhea 13085, 13086; KEGG R04364; MetaNetX MNXR95864

2. Acetyl L L diaminopimelate aminotransferase
   N Acetyl L 2 amino 6 oxopimelate + L-Glutamate => N6 Acetyl LL 2 6 diaminopimelate + 2-Oxoglutarate  (cytosol)
   Genes: k141_107_6
   MetaNetX MNXR95903

3. N6 acetyl LL 2 6 diaminoheptanedioate amidohydrolase
   N6 Acetyl LL 2 6 diaminopimelate + H2O <=> LL-2,6-Diaminoheptanedioate + Acetate  (cytosol)
   MetaNetX MNXR95477

4. Histidinol phosphate transaminase, EC 2.6.1.9
   L-Glutamate + 3-(Imidazol-4-yl)-2-oxopropyl phosphate <=> 2-Oxoglutarate + L-Histidinol phosphate  (cytosol)
   Genes: k141_60_30
   Rhea 23744, 23745; KEGG R03243; MetaNetX MNXR95852

5. Dihydroxy acid dehydratase  2 3 dihydroxy 3 methylpentanoate
   (R)-2,3-Dihydroxy-3-methylpentanoate => R 2 Oxo 3 methylpentanoate + H2O  (cytosol)
   Genes: k141_61_32
   MetaNetX MNXR97360

6. Isoleucine dehydrogenase, EC 1.4.1.20, 1.4.1.9
   H2O + L-Isoleucine + NAD+ <=> R 2 Oxo 3 methylpentanoate + H+ + NADH + Ammonium  (cytosol)
   MetaNetX MNXR100816

7. Imidazole glycerol 3 phosphate synthase, EC 2.4.2.-, 4.1.3.-
   L-Glutamine + 5-[(5-phospho-1-deoxyribulos-1-ylamino)methylideneamino]-1-(5-phosphoribosyl)imidazole-4-carboxamide => 5-Amino-1-(5-Phospho-D-ribosyl)imidazole-4-carboxamide + D-erythro-1-(Imidazol-4-yl)glycerol 3-phosphate + L-Glutamate + H+  (cytosol)
   Genes: k141_85_23 or (k141_85_23 and k141_85_25)
   Rhea 24793, 24794; KEGG R04558; MetaNetX MNXR100811

8. Imidazoleglycerol phosphate dehydratase, EC 4.2.1.19
   D-erythro-1-(Imidazol-4-yl)glycerol 3-phosphate => H2O + 3-(Imidazol-4-yl)-2-oxopropyl phosphate  (cytosol)
   Genes: k141_60_31
   Rhea 11040, 11041; KEGG R03457; MetaNetX MNXR100813

9. Imidazolonepropionase, EC 3.5.2.7
   4-Imidazolone-5-propanoate + H2O => N-Formimidoyl-L-glutamate  (cytosol)
   Genes: k141_118_15
   Rhea 23660, 23661; KEGG R02288; MetaNetX MNXR100896

10. L methionine S oxide reductase  trdrd, EC 1.8.4.13, 1.8.4.14
   L Methionine S oxide + Reduced thioredoxin => H2O + L-Methionine + Oxidized thioredoxin  (cytosol)
   Genes: k141_156_66
   KEGG R02025; MetaNetX MNXR101484

11. L methionine R oxide  H2O2
   Hydrogen peroxide + L-Methionine => H2O + L methionine R oxide  (cytosol)
   Genes: k141_156_66
   MetaNetX MNXR101486

12. L methionine R oxide reductase  trdrd
   L methionine R oxide + Reduced thioredoxin => H2O + L-Methionine + Oxidized thioredoxin  (cytosol)
   Genes: k141_156_66
   MetaNetX MNXR101485

13. Phosphoribosyl AMP cyclohydrolase, EC 3.5.4.19
   H2O + 1-(5-Phosphoribosyl)-AMP => 1-(5-Phosphoribosyl)-5-[(5-phosphoribosylamino)methylideneamino]imidazole-4-carboxamide  (cytosol)
   Genes: k141_85_22
   Rhea 20049, 20050; KEGG R04037; MetaNetX MNXR103154

14. 5 deoxyribos 5 ylhomocysteinase, EC 4.4.1.21
   H2O + S-Ribosyl-L-homocysteine => L-Homocysteine + D-Ribose  (cytosol)
   MetaNetX MNXR104027

15. Sulfinoalanine decarboxylase, EC 4.1.1.15, 4.1.1.29
   L-Cysteate + H+ => CO2 + Taurine  (cytosol)
   Rhea 25221, 25222; KEGG R01682; MetaNetX MNXR101032

16. O succinylhomoserine lyase  methanethiol, EC 4.2.99.9
   Methanethiol + O-Succinyl-L-homoserine => H+ + L-Methionine + Succinate  (cytosol)
   Genes: k141_79_4
   MetaNetX MNXR104383

17. Tryptophanase  L cysteine, EC 4.4.1.1, 4.4.1.28, 4.4.1.8
   L-Cysteine + H2O => Hydrogen sulfide + Ammonium + Pyruvate  (cytosol)
   Genes: k141_114_15
   Rhea 24931, 24932; KEGG R00782; MetaNetX MNXR96994

18. 2 keto 4 methylthiobutyrate transamination
   2-keto-4-methylthiobutyrate + L-Aspartate => L-Methionine + Oxaloacetate  (cytosol)
   Genes: k141_63_230
   MetaNetX MNXR105129

Subsystem: Amino acids and related molecules